A KEGG organism pathway
Organism: Rhodovulum sp. HP10 (Prokaryotes > Bacteria > Alphaproteobacteria > Rhodovulum)
The steps and any description are KEGG's general ones. This genome's genes are matched to them by orthology.

Reaction sequence 1
(1) GTP => (8S)-3',8-Cyclo-7,8-dihydroguanosine 5'-triphosphate. GTP + S-Adenosyl-L-methionine + Reduced acceptor <=> (8S)-3',8-Cyclo-7,8-dihydroguanosine 5'-triphosphate + 5'-Deoxyadenosine + L-Methionine + Acceptor (R09394, EC 4.1.99.22). Catalysed by GTP 3',8-cyclase: moaA (ACK8CO_00190).
(2) (8S)-3',8-Cyclo-7,8-dihydroguanosine 5'-triphosphate => Precursor Z. (8S)-3',8-Cyclo-7,8-dihydroguanosine 5'-triphosphate + H2O <=> Precursor Z + Diphosphate (R11372, EC 4.6.1.17). Catalysed by cyclic pyranopterin monophosphate synthase: moaC (ACK8CO_02080).
(3) Precursor Z => Molybdopterin. Precursor Z + 2 Thiocarboxy-[sulfur-carrier protein] <=> Molybdopterin + 2 Sulfur-carrier protein (R09395, EC 2.8.1.12). Catalysed by molybdopterin synthase catalytic subunit: ACK8CO_12155.
(4) Molybdopterin => Adenylated molybdopterin. ATP + Molybdopterin <=> Diphosphate + Adenylated molybdopterin (R09726, EC 2.7.7.75). Catalysed by molybdopterin adenylyltransferase: moaB (ACK8CO_16545).
(5) Adenylated molybdopterin => Molybdoenzyme molybdenum cofactor. Adenylated molybdopterin + Molybdate <=> Molybdoenzyme molybdenum cofactor + AMP + H2O (R09735, EC 2.10.1.1). Catalysed by molybdopterin molybdotransferase: glp (ACK8CO_02085).

Reaction sequence 2 (genes listed for only part of it)
(1) GTP => Formamidopyrimidine nucleoside triphosphate. GTP + H2O <=> Formamidopyrimidine nucleoside triphosphate (R00428, EC 3.5.4.16). Catalysed by GTP cyclohydrolase IB: folE2 (ACK8CO_05645).
(2) Formamidopyrimidine nucleoside triphosphate => 2,5-Diaminopyrimidine nucleoside triphosphate. Formamidopyrimidine nucleoside triphosphate + H2O <=> 2,5-Diaminopyrimidine nucleoside triphosphate + Formate (R05046, EC 3.5.4.16). Catalysed by GTP cyclohydrolase IB: folE2.
(3) 2,5-Diaminopyrimidine nucleoside triphosphate <=> 2,5-Diamino-6-(5'-triphosphoryl-3',4'-trihydroxy-2'-oxopentyl)-amino-4-oxopyrimidine (R05048, EC 3.5.4.16). Catalysed by GTP cyclohydrolase IB: folE2.
(4) 2,5-Diamino-6-(5'-triphosphoryl-3',4'-trihydroxy-2'-oxopentyl)-amino-4-oxopyrimidine => 7,8-Dihydroneopterin 3'-triphosphate. 7,8-Dihydroneopterin 3'-triphosphate + H2O <=> 2,5-Diamino-6-(5'-triphosphoryl-3',4'-trihydroxy-2'-oxopentyl)-amino-4-oxopyrimidine (R04639, EC 3.5.4.16). Catalysed by GTP cyclohydrolase IB: folE2.
(5) 7,8-Dihydroneopterin 3'-triphosphate => Dihydroneopterin phosphate. Reaction R04638. No gene is listed for this step.
(6) Dihydroneopterin phosphate => 7,8-Dihydroneopterin. Reaction R04621. No gene is listed for this step.
- Alternative to steps 5-6: 7,8-Dihydroneopterin 3'-triphosphate => 7,8-Dihydroneopterin. 7,8-Dihydroneopterin 3'-triphosphate + 3 H2O <=> 7,8-Dihydroneopterin + 3 Orthophosphate (R04620, EC 3.1.3.1). Catalysed by alkaline phosphatase: ACK8CO_02365.
(7) 7,8-Dihydroneopterin => 6-(Hydroxymethyl)-7,8-dihydropterin. 7,8-Dihydroneopterin <=> Glycolaldehyde + 6-(Hydroxymethyl)-7,8-dihydropterin (R03504, EC 4.1.2.25). Catalysed by 7,8-dihydroneopterin aldolase/epimerase/oxygenase: ACK8CO_05610.
(8) 6-(Hydroxymethyl)-7,8-dihydropterin => 6-Hydroxymethyl-7,8-dihydropterin diphosphate. ATP + 6-(Hydroxymethyl)-7,8-dihydropterin <=> AMP + 6-Hydroxymethyl-7,8-dihydropterin diphosphate (R03503, EC 2.7.6.3). Catalysed by 2-amino-4-hydroxy-6-hydroxymethyldihydropteridine diphosphokinase: folK (ACK8CO_08445).
(9) From the product of step 7: 6-(Hydroxymethyl)-7,8-dihydropterin => Dihydropteroate. 6-(Hydroxymethyl)-7,8-dihydropterin + 4-Aminobenzoate <=> Dihydropteroate + H2O (R03066, EC 2.5.1.15). Catalysed by dihydropteroate synthase: folP (ACK8CO_05605).
(10) From the product of step 8: 6-Hydroxymethyl-7,8-dihydropterin diphosphate => Dihydropteroate. 6-Hydroxymethyl-7,8-dihydropterin diphosphate + 4-Aminobenzoate <=> Diphosphate + Dihydropteroate (R03067, EC 2.5.1.15). Catalysed by dihydropteroate synthase: folP.
(11) Dihydropteroate => Dihydrofolate. ATP + Dihydropteroate + L-Glutamate <=> ADP + Orthophosphate + Dihydrofolate (R02237, EC 6.3.2.12, 6.3.2.17). Catalysed by dihydrofolate synthase / folylpolyglutamate synthase: ACK8CO_08775.
(12) Dihydrofolate <=> Tetrahydrofolate. Reaction R00936 or R00939. No gene is listed for this step.

Further reactions
- GTP => 2,5-Diamino-6-(5-phospho-D-ribosylamino)pyrimidin-4(3H)-one. GTP + 4 H2O <=> Formate + 2,5-Diamino-6-(5-phospho-D-ribosylamino)pyrimidin-4(3H)-one + 2 Orthophosphate (R00425, EC 3.5.4.25). Catalysed by GTP cyclohydrolase II: ribA (ACK8CO_10115); 3,4-dihydroxy 2-butanone 4-phosphate synthase / GTP cyclohydrolase II: ribB (ACK8CO_15340).
- 7,8-Dihydroneopterin => 7,8-Dihydroxanthopterin. 7,8-Dihydroneopterin + Oxygen <=> 7,8-Dihydroxanthopterin + Formate + Glycolaldehyde (R11037, EC 1.13.11.81). Catalysed by 7,8-dihydroneopterin aldolase/epimerase/oxygenase: ACK8CO_05610.
- 7,8-Dihydroneopterin <=> 7,8-Dihydromonapterin (R11073, EC 5.1.99.8). Catalysed by 7,8-dihydroneopterin aldolase/epimerase/oxygenase: ACK8CO_05610.
- Tetrahydrofolate <=> THF-L-glutamate. ATP + Tetrahydrofolate + L-Glutamate <=> ADP + Orthophosphate + THF-L-glutamate (R00942, EC 6.3.2.17). Catalysed by dihydrofolate synthase / folylpolyglutamate synthase: ACK8CO_08775.
- 4a-Hydroxytetrahydrobiopterin => Dihydrobiopterin. 4a-Hydroxytetrahydrobiopterin <=> Dihydrobiopterin + H2O (R04734, EC 4.2.1.96). Catalysed by 4a-hydroxytetrahydrobiopterin dehydratase: ACK8CO_08680.
- Molybdoenzyme molybdenum cofactor => Guanylyl molybdenum cofactor. Molybdoenzyme molybdenum cofactor + GTP <=> Guanylyl molybdenum cofactor + Diphosphate (R11581, EC 2.7.7.77). Catalysed by molybdenum cofactor guanylyltransferase: mobA (ACK8CO_16600).
- THF-polyglutamate <=> THF-polyglutamate. ATP + THF-polyglutamate(n) + L-Glutamate <=> ADP + Orthophosphate + THF-polyglutamate(n+1) (R04241, EC 6.3.2.17). Catalysed by dihydrofolate synthase / folylpolyglutamate synthase: ACK8CO_08775.

This pathway is Folate biosynthesis - Rhodovulum sp. HP10.
KEGG pathway rhov00790
Class: Metabolism > Metabolism of cofactors and vitamins

Modules complete in this genome
- Molybdenum cofactor biosynthesis, GTP => molybdenum cofactor (M00880)
